One subsystem of Creole Potato Metabolic Model v1.3 - Criolla Colombia (oquinterol/GEMs-Phureja-Creole), a genome-scale metabolic model of an organism or community that the file does not name: 3 reactions and 4 genes.
The model file names no subsystems; reactions are grouped by the subsystem or pathway that their identifiers have in BiGG, VMH, KEGG or MetaCyc, so a group may be only a fragment of its pathway.

1. 6-Carboxyhexanoyl-CoA:L-alanine C-carboxyhexanoyltransferase, EC 2.3.1.47
   L-Alanine + H+ + Pimeloyl-CoA ⇌ CoA + CO2 + 8-Amino-7-oxononanoate  (cytosol)
   Genes: g97423.t1

2. S-Adenosyl-L-methionine:8-amino-7-oxononanoate aminotransferase, EC 2.6.1.62
   S-Adenosyl-L-methionine + 8-Amino-7-oxononanoate ⇌ 7-8-Diaminononanoate + S-Adenosyl-4-methylthio-2-oxobutanoate  (m0)
   Genes: g102472.t1 or g105301.t1 or g105303.t1

3. 7,8-Diaminononanoate:carbon-dioxide cyclo-ligase, EC 6.3.3.3
   ATP + CO2 + 7-8-Diaminononanoate ⇌ ADP + Phosphate + 3 H+ + Dethiobiotin  (m0)
   Genes: g102472.t1 or g105301.t1 or g105303.t1

Genes: g102472.t1, g105301.t1, g105303.t1, g97423.t1

Subsystem: Biotin metabolism